Aromatic Acid Breakdown in an organism or community that the file does not name
Subsystem of iETEC_1333 (pascalaldo/bigg_models_data), a genome-scale metabolic model of an organism or community that the file does not name. It holds 12 reactions and 12 genes.

reaction | equation | compartment | EC | gene rule | PMID
3NTYROXDApp: 3 Nitrotyramine oxygen oxidoreductase deaminating flavin containing periplasm | 3 Nitrotyramine + H2O + O2 -> Hydrogen peroxide + Ammonium + 4 Hydroxy 3 Nitro Phenylacetaldehyde | periplasm | - | ETEC_1461 | -
34PHACTE: Phenylacetyl CoA thioesterase | 3 4 Dihydroxyphenylacetyl CoA + H2O -> 3 4 Dihydroxyphenylacetaldehyde + Coenzyme A | cytosol | - | ETEC_1471 | -
34DHALDD: aldehyde dehydrogenase 3 4 dihydroxyphenylacetaldehyde NAD | 3 4 Dihydroxyphenylacetaldehyde + Nicotinamide adenine dinucleotide + H2O -> Nicotinamide adenine dinucleotide - reduced + 3 4 Dihydroxyphenylacetic acid + 2 H+ | cytosol | 1.2.1.29, 1.2.1.3, 1.2.1.5 | ETEC_1460 | -
4HALDD: aldehyde dehydrogenase 4 hydroxyphenylacetaldehyde NAD | 4 Hydroxyphenylacetaldehyde + Nicotinamide adenine dinucleotide + H2O -> Nicotinamide adenine dinucleotide - reduced + 4-Hydroxyphenylacetate + 2 H+ | cytosol | 1.2.1.53 | ETEC_1460 | -
35PHACTE: Phenylacetyl CoA thioesterase | H2O + 3 5 Dihydroxyphenylacetyl CoA -> 3 5 Dihydroxyphenylacetic acid + Coenzyme A | cytosol | - | ETEC_1471 | -
PHACTE: Phenylacetyl CoA thioesterase | H2O + Phenylacetyl-CoA -> Phenylacetic acid + Coenzyme A | cytosol | 3.1.2, 3.1.2.-, 3.1.2.20 | ETEC_1471 | -
4H3NALDD: aldehyde dehydrogenase 4 hydroxy 3 nitrophenylacetaldehyde NAD | Nicotinamide adenine dinucleotide + 4 Hydroxy 3 Nitro Phenylacetaldehyde + H2O -> Nicotinamide adenine dinucleotide - reduced + 4 Hydroxy 3 Nitro Phenylacetic acid + 2 H+ | cytosol | - | ETEC_1460 | -
4PHACTE: Phenylacetyl CoA thioesterase | 4 Hydroxyphenylacetyl CoA + H2O -> 4-Hydroxyphenylacetate + Coenzyme A | cytosol | 3.1.2, 3.1.2.20 | ETEC_1471 | -
2PHACTE: Phenylacetyl CoA thioesterase | H2O + 2 Hydroxyphenylacetyl CoA -> 2 hydroxyphenylacetate + Coenzyme A | cytosol | - | ETEC_1471 | -
3PHACOAOR: Phenylacetyl CoA oxygenase/reductase | O2 + H2 + Phenylacetyl-CoA -> 2 3 Dihydroxy 2 3 dihydrophenylacetyl CoA | cytosol | - | (ETEC_1463 and ETEC_1464 and ETEC_1465 and ETEC_1466 and ETEC_1467) or (ETEC_1463 and ETEC_1464 and ETEC_1465 and ETEC_1466) | -
PACt1: Phenylacetic acid transport via outer membrane porin | Phenylacetic acid [extracellular space] <-> Phenylacetic acid [periplasm] | several | - | ETEC_0264 or ETEC_0997 or ETEC_1451 or ETEC_2349 | -
3PHACTE: Phenylacetyl CoA thioesterase | H2O + 3 Hydroxyphenylacetyl CoA -> 3 Hydroxyphenylacetic acid + Coenzyme A | cytosol | 3.1.2, 3.1.2.20, 3.1.2.23 | ETEC_1471 | -

Genes: ETEC_1461, ETEC_1471, ETEC_1460, ETEC_1463, ETEC_1464, ETEC_1465, ETEC_1466, ETEC_1467, ETEC_0264, ETEC_0997, ETEC_1451, ETEC_2349